GCF_027691005.1 (pascalaldo/bigg_models_data): Glycine and Serine Metabolism
Organism: an organism or community that the file does not name
12 reactions and 17 genes.
The model file names no subsystems; reactions are grouped by the subsystem or pathway that their identifiers have in BiGG, VMH, KEGG or MetaCyc, so a group may be only a fragment of its pathway.

1. 4-hydroxy-L-threonine aldolase (4HTHRA)
   4-Hydroxy-L-threonine <=> Glycolaldehyde + Glycine  (cytosol)

2. Alanine glyoxylate aminotransferase  irreversible (AGTi), EC 2.6.1.44
   L-Alanine + Glyoxylate <=> Glycine + Pyruvate  (cytosol)
   Genes: CLOINNGCF_027691005_10540

3. Glycine hydroxymethyltransferase, reversible (GHMT2r), EC 2.1.2.1
   L-Serine + 5,6,7,8-Tetrahydrofolate <=> Glycine + H2O + 5,10-Methylenetetrahydrofolate  (cytosol)
   Genes: CLOINNGCF_027691005_09565

4. D-serine dehydrogenase (DSERDHr)
   NADP+ + D-Serine <=> 2-Aminomalonate semialdehyde + H+ + NADPH  (cytosol)
   Genes: CLOINNGCF_027691005_08490

5. L-serine dehydrogenase (LSERDHr), EC 1.1.1.276
   NADP+ + L-Serine <=> 2-Aminomalonate semialdehyde + H+ + NADPH  (cytosol)
   Genes: CLOINNGCF_027691005_08490

6. Glycerate kinase (GLYCK2), EC 2.7.1.165, 2.7.1.31
   ATP + (R)-Glycerate => D-Glycerate 2-phosphate + ADP + H+  (cytosol)
   Genes: CLOINNGCF_027691005_13580

7. Homoserine dehydrogenase  NADH   irreversible (HSDxi), EC 1.1.1.3
   L-Aspartate 4-semialdehyde + H+ + NADH => L-Homoserine + NAD+  (cytosol)
   Genes: CLOINNGCF_027691005_20080

8. Phosphoglycerate dehydrogenase (PGCD), EC 1.1.1.95
   3-Phospho-D-glycerate + NAD+ => 3-Phosphohydroxypyruvate + H+ + NADH  (cytosol)
   Genes: CLOINNGCF_027691005_03665 or CLOINNGCF_027691005_04060 or CLOINNGCF_027691005_08310 or CLOINNGCF_027691005_16665 or CLOINNGCF_027691005_17700 or CLOINNGCF_027691005_18220 or (CLOINNGCF_027691005_07380 and CLOINNGCF_027691005_08310)

9. Phosphoserine transaminase (PSERT), EC 2.6.1.52
   3-Phosphohydroxypyruvate + L-Glutamate => 2-Oxoglutarate + O-Phospho-L-serine  (cytosol)
   Genes: CLOINNGCF_027691005_17705

10. Phosphoserine phosphatase (L-serine) (PSP_L), EC 3.1.3.3
   H2O + O-Phospho-L-serine => Phosphate + L-Serine  (cytosol)
   Genes: CLOINNGCF_027691005_05020

11. L-serine deaminase (SERD_L), EC 4.3.1.15, 4.3.1.17, 4.3.1.19
   L-Serine => Ammonium + Pyruvate  (cytosol)
   Genes: CLOINNGCF_027691005_02575 or CLOINNGCF_027691005_04560 or CLOINNGCF_027691005_10385

12. Sarcosine oxidase (SARCOX), EC 1.5.3.1
   H2O + O2 + Sarcosine => Formaldehyde + Glycine + Hydrogen peroxide  (cytosol)

Genes: CLOINNGCF_027691005_10540, CLOINNGCF_027691005_08490, CLOINNGCF_027691005_09565, CLOINNGCF_027691005_13580, CLOINNGCF_027691005_20080, CLOINNGCF_027691005_03665, CLOINNGCF_027691005_04060, CLOINNGCF_027691005_08310, CLOINNGCF_027691005_16665, CLOINNGCF_027691005_17700, CLOINNGCF_027691005_18220, CLOINNGCF_027691005_07380, CLOINNGCF_027691005_17705, CLOINNGCF_027691005_05020, CLOINNGCF_027691005_02575, CLOINNGCF_027691005_04560, CLOINNGCF_027691005_10385